Histidine metabolism in Ruminococcus sp. 5_1_39BFAA
Subsystem of AGORA 1.03 Ruminococcus sp. 5_1_39BFAA, a genome-scale metabolic model of Ruminococcus sp. 5_1_39BFAA. It holds 12 reactions and 11 genes.

1. ATP phosphoribosyltransferase, EC 2.4.2.17
   ATP + 5-Phospho-alpha-D-ribose 1-diphosphate -> Diphosphate + 1-(5-Phosphoribosyl)-ATP  (cytosol)
   Genes: 457412.4.peg.210 and 457412.4.peg.211

2. phosphoribosyl-ATP pyrophosphatase, EC 3.6.1.31
   H2O + 1-(5-Phosphoribosyl)-ATP -> H+ + Diphosphate + 1-(5-Phosphoribosyl)-AMP  (cytosol)
   Genes: 457412.4.peg.214

3. phosphoribosyl-AMP cyclohydrolase, EC 3.5.4.19
   H2O + 1-(5-Phosphoribosyl)-AMP -> 1-(5-Phosphoribosyl)-5-[(5-phosphoribosylamino)methylideneamino]imidazole-4-carboxamide  (cytosol)
   Genes: 457412.4.peg.214

4. 1-(5-phosphoribosyl)-5-[(5-phosphoribosylamino)methylideneamino)imidazole-4-carboxamide isomerase, EC 5.3.1.16
   1-(5-Phosphoribosyl)-5-[(5-phosphoribosylamino)methylideneamino]imidazole-4-carboxamide <-> 5-[(5-phospho-1-deoxyribulos-1-ylamino)methylideneamino]-1-(5-phosphoribosyl)imidazole-4-carboxamide  (cytosol)
   Genes: 457412.4.peg.2173

5. Imidazole-glycerol-3-phosphate synthase, EC 2.4.2.-, 4.1.3.-, 4.3.2.
   L-glutamine + 5-[(5-phospho-1-deoxyribulos-1-ylamino)methylideneamino]-1-(5-phosphoribosyl)imidazole-4-carboxamide -> 5-Amino-1-(5-Phospho-D-ribosyl)imidazole-4-carboxamide + D-erythro-1-(Imidazol-4-yl)glycerol 3-phosphate + L-glutamate(1-) + H+  (cytosol)
   Genes: 457412.4.peg.1650 or 457412.4.peg.262

6. imidazoleglycerol-phosphate dehydratase, EC 4.2.1.19
   D-erythro-1-(Imidazol-4-yl)glycerol 3-phosphate -> H2O + 3-(Imidazol-4-yl)-2-oxopropyl phosphate  (cytosol)
   Genes: 457412.4.peg.213

7. Histidinol-phosphate aminotransferase (EC 2.6.1.9)
   2-Oxoglutarate + L-Histidinol phosphate <-> L-glutamate(1-) + 3-(Imidazol-4-yl)-2-oxopropyl phosphate  (cytosol)
   Genes: 457412.4.peg.2284

8. histidinol-phosphatase, EC 3.1.3.15
   H2O + L-Histidinol phosphate -> L-Histidinol + phosphate  (cytosol)
   Genes: 457412.4.peg.644

9. histidinol dehydrogenase, EC 1.1.1.23
   H2O + L-Histidinol + 2 NAD+ -> 3 H+ + L-histidine + 2 NADH  (cytosol)
   Genes: 457412.4.peg.212

10. L-histidinol:NAD+ oxidoreductase
   L-Histidinol + NAD+ <-> H+ + L-Histidinal + NADH  (cytosol)
   Genes: 457412.4.peg.212

11. L-histidinal:NAD+ oxidoreductase
   H2O + L-Histidinal + NAD+ -> 2 H+ + L-histidine + NADH  (cytosol)
   Genes: 457412.4.peg.212

12. Imidazole Acetaldeyde Dehydrogenase, EC 1.2.1.3
   H2O + imidazole-4-acetaldehyde + NAD+ -> 2 H+ + imidazol-4-ylacetate + NADH  (cytosol)
   Genes: 457412.4.peg.128

Genes: 457412.4.peg.210, 457412.4.peg.211, 457412.4.peg.212, 457412.4.peg.644, 457412.4.peg.2284, 457412.4.peg.1650, 457412.4.peg.262, 457412.4.peg.213, 457412.4.peg.128, 457412.4.peg.214, 457412.4.peg.2173